One subsystem of EMBL GEMs Leuconostoc citreum KM20, a genome-scale metabolic model of Leuconostoc citreum KM20: 3 reactions and 3 genes.
The model file names no subsystems; reactions are grouped by the subsystem or pathway that their identifiers have in BiGG, VMH, KEGG or MetaCyc, so a group may be only a fragment of its pathway.

reaction | equation | compartment | EC | gene rule | PMID
Adenylate kinase (Inorganic triphosphate) | AMP + Inorganic triphosphate <-> ADP + Diphosphate | cytosol | 2.7.4.3 | FGL72_RS09390 [WP_004899432_1] | -
CMP deaminase | CMP + H+ + H2O -> Ammonium + UMP | cytosol | 3.5.4.12 | WP_004902505.1 | -
CTP synthase  NH3 | ATP + Ammonium + UTP -> ADP + CTP + 2 H+ + Phosphate | cytosol | 6.3.4.2 | FGL72_RS01210 [WP_004909163_1] | -

Genes: FGL72_RS09390, WP_004902505.1, FGL72_RS01210

Subsystem: Nucleotide Metabolism